Glycolysis/Gluconeogenesis in an organism or community that the file does not name
Subsystem of 157 (SBRG/bigg_models), a genome-scale metabolic model of an organism or community that the file does not name. It holds 22 reactions and 32 genes.

1. Enolase (ENO), EC 4.2.1.11
   D-Glycerate 2-phosphate ⇌ Phosphoenolpyruvate + H2O  (cytosol)
   Genes: NRG857_13605

2. Pyruvate kinase (PYK), EC 2.7.1.40
   H+ + ADP + Phosphoenolpyruvate → Pyruvate + ATP  (cytosol)
   Genes: NRG857_09295 or NRG857_08395

3. Pyruvate dehydrogenase (PDH), EC 1.2.1, 1.2.1.51, 1.2.4.1
   Pyruvate + Nicotinamide adenine dinucleotide + Coenzyme A → CO2 + Nicotinamide adenine dinucleotide - reduced + Acetyl-CoA  (cytosol)
   Genes: NRG857_00595 and NRG857_00600 and NRG857_00605

4. Phosphoenolpyruvate synthase (PPS), EC 2.7.9.2
   Pyruvate + H2O + ATP → AMP + 2 H+ + Phosphate + Phosphoenolpyruvate  (cytosol)
   Genes: NRG857_08530

5. Glucose-1-phosphatase (G1PPpp), EC 3.1.3.10
   H2O + D-Glucose 1-phosphate → Phosphate + D-Glucose  (periplasm)
   Genes: NRG857_04860

6. Phosphoglycerate mutase (PGM), EC 5.4.2.1, 5.4.2.11, 5.4.2.12
   D-Glycerate 2-phosphate ⇌ 3-Phospho-D-glycerate  (cytosol)
   Genes: NRG857_17970 or NRG857_22235 or NRG857_03340

7. Phosphoglycerate kinase (PGK), EC 2.7.2.3
   3-Phospho-D-glycerate + ATP ⇌ ADP + 3-Phospho-D-glyceroyl phosphate  (cytosol)
   Genes: NRG857_14345

8. Glyceraldehyde-3-phosphate dehydrogenase (GAPD), EC 1.2.1.12, 1.2.1.59
   Glyceraldehyde 3-phosphate + Nicotinamide adenine dinucleotide + Phosphate ⇌ H+ + Nicotinamide adenine dinucleotide - reduced + 3-Phospho-D-glyceroyl phosphate  (cytosol)
   Genes: NRG857_08910

9. Fructose 6-phosphate aldolase (F6PA), EC 4.1.2
   D-Fructose 6-phosphate ⇌ Glyceraldehyde 3-phosphate + Dihydroxyacetone  (cytosol)
   Genes: NRG857_03700 or NRG857_19720

10. Fructose-bisphosphate aldolase (FBA), EC 4.1.2.13
   D-Fructose 1,6-bisphosphate ⇌ Dihydroxyacetone phosphate + Glyceraldehyde 3-phosphate  (cytosol)
   Genes: NRG857_10645 or NRG857_08880 or NRG857_14340

11. Triose-phosphate isomerase (TPI), EC 5.3.1.1
   Dihydroxyacetone phosphate ⇌ Glyceraldehyde 3-phosphate  (cytosol)
   Genes: NRG857_19565

12. Fructose-bisphosphatase (FBP), EC 3.1.3.11
   H2O + D-Fructose 1,6-bisphosphate → D-Fructose 6-phosphate + Phosphate  (cytosol)
   Genes: NRG857_19595 or NRG857_21525 or yggF

13. Phosphofructokinase (PFK), EC 2.7.1.11
   D-Fructose 6-phosphate + ATP → H+ + ADP + D-Fructose 1,6-bisphosphate  (cytosol)
   Genes: NRG857_19550 or NRG857_08635

14. Glucose-6-phosphate isomerase (PGI), EC 5.3.1.9
   D-Glucose 6-phosphate ⇌ D-Fructose 6-phosphate  (cytosol)
   Genes: NRG857_20110

15. Glucose-6-phosphate phosphatase (G6PP), EC 3.1.3.58, 3.1.3.9
   D-Glucose 6-phosphate + H2O → D-Glucose + Phosphate  (cytosol)
   Genes: NRG857_03685

16. Hexokinase (D-glucose:ATP) (HEX1), EC 2.7.1.1, 2.7.1.2
   D-Glucose + ATP → H+ + ADP + D-Glucose 6-phosphate  (cytosol)
   Genes: NRG857_12000

17. 1,4-alpha-glucan branching enzyme (glycogen -> bglycogen) (GLBRAN2), EC 2.4.1.18
   Glycogen → branching glycogen  (cytosol)
   Genes: NRG857_17030

18. Glycogen phosphorylase (GLCP2), EC 2.4.1.1
   Phosphate + branching glycogen → D-Glucose 1-phosphate  (cytosol)
   Genes: NRG857_16915

19. Glucose-1-phosphate adenylyltransferase (GLGC), EC 2.7.7.27
   D-Glucose 1-phosphate + ATP + H+ → Diphosphate + ADPglucose  (cytosol)
   Genes: NRG857_17020

20. Glycogen synthase (ADPGlc) (GLCS1), EC 2.4.1.21
   ADPglucose → H+ + ADP + Glycogen  (cytosol)
   Genes: NRG857_17015

21. Glycogen phosphorylase (GLCP)
   Glycogen + Phosphate → D-Glucose 1-phosphate  (cytosol)
   Genes: NRG857_16915

22. Glycogen debranching enzyme (bglycogen -> glycogen) (GLDBRAN2), EC 2.4.1.18
   branching glycogen → Glycogen  (cytosol)
   Genes: NRG857_17025